A KEGG organism pathway
Organism: Wolbachia endosymbiont of Drosophila mauritiana (Prokaryotes > Bacteria > Alphaproteobacteria > Wolbachia)
Derived from the reference map by orthology, which does not show that the pathway is active here.

## Reactions
L-Glutamate <=> Ammonia + 2-Oxoglutarate. L-Glutamate + NAD+ + H2O <=> 2-Oxoglutarate + Ammonia + NADH + H+ (R00243, EC 1.4.1.2). Catalysed by glutamate dehydrogenase: EJB00_03335.
L-Glutamate => L-Glutamine. ATP + L-Glutamate + Ammonia <=> ADP + Orthophosphate + L-Glutamine (R00253, EC 6.3.1.2). Catalysed by glutamine synthetase: EJB00_03850.
L-Glutamine => Ammonia + L-Glutamate. L-Glutamine + H2O <=> L-Glutamate + Ammonia (R00256, EC 3.5.1.2, 6.3.5.5). Catalysed by carbamoyl-phosphate synthase large subunit: EJB00_00570; carbamoyl-phosphate synthase small subunit: EJB00_01535; phosphoribosylformylglycinamidine synthase subunit PurQ / glutaminase: EJB00_00725.
L-Glutamine => Carbamoyl phosphate. 2 ATP + L-Glutamine + HCO3- + H2O <=> 2 ADP + Orthophosphate + L-Glutamate + Carbamoyl phosphate (R00575, EC 6.3.5.5). Catalysed by carbamoyl-phosphate synthase large subunit: EJB00_00570; carbamoyl-phosphate synthase small subunit: EJB00_01535.
L-Glutamine => D-Glucosamine 6-phosphate. L-Glutamine + D-Fructose 6-phosphate <=> L-Glutamate + D-Glucosamine 6-phosphate (R00768, EC 2.6.1.16). Catalysed by glutamine---fructose-6-phosphate transaminase (isomerizing): glmS (EJB00_01910).
L-Glutamine => 5-Phosphoribosylamine. 5-Phosphoribosylamine + Diphosphate + L-Glutamate <=> L-Glutamine + 5-Phospho-alpha-D-ribose 1-diphosphate + H2O (R01072, EC 2.4.2.14). Catalysed by amidophosphoribosyltransferase: EJB00_00545.
(S)-1-Pyrroline-5-carboxylate <=> L-Glutamate. (S)-1-Pyrroline-5-carboxylate + NAD+ + 2 H2O <=> L-Glutamate + NADH + H+ (R00707, EC 1.2.1.88). Catalysed by RHH-type transcriptional regulator, proline utilization regulon repressor / proline dehydrogenase / delta 1-pyrroline-5-carboxylate dehydrogenase: putA (EJB00_01185).
(S)-1-Pyrroline-5-carboxylate <=> L-Glutamate. (S)-1-Pyrroline-5-carboxylate + NADP+ + 2 H2O <=> L-Glutamate + NADPH + H+ (R00708, EC 1.2.1.88). Catalysed by RHH-type transcriptional regulator, proline utilization regulon repressor / proline dehydrogenase / delta 1-pyrroline-5-carboxylate dehydrogenase: putA.
L-Aspartate <=> Oxaloacetate. L-Aspartate + 2-Oxoglutarate <=> Oxaloacetate + L-Glutamate (R00355, EC 2.6.1.1). Catalysed by aspartate aminotransferase: EJB00_06090.
L-Aspartate => N6-(1,2-Dicarboxyethyl)-AMP. GTP + IMP + L-Aspartate <=> GDP + Orthophosphate + N6-(1,2-Dicarboxyethyl)-AMP (R01135, EC 6.3.4.4). Catalysed by adenylosuccinate synthase: EJB00_03490.
N6-(1,2-Dicarboxyethyl)-AMP => Fumarate. N6-(1,2-Dicarboxyethyl)-AMP <=> Fumarate + AMP (R01083, EC 4.3.2.2). Catalysed by adenylosuccinate lyase: EJB00_05415.
L-Aspartate => N-Carbamoyl-L-aspartate. Carbamoyl phosphate + L-Aspartate <=> Orthophosphate + N-Carbamoyl-L-aspartate (R01397, EC 2.1.3.2). Catalysed by aspartate carbamoyltransferase catalytic subunit: EJB00_04750.

This pathway is Alanine, aspartate and glutamate metabolism - Wolbachia endosymbiont of Drosophila mauritiana.
KEGG pathway wdm00250
Class: Metabolism > Amino acid metabolism
